Cell Envelope Biosynthesis in Clostridium ventriculi 2789STDY5834858
Subsystem of EMBL GEMs Clostridium ventriculi 2789STDY5834858, a genome-scale metabolic model of Clostridium ventriculi 2789STDY5834858. It holds 100 reactions and 33 genes.
The model file names no subsystems; reactions are grouped by the subsystem or pathway that their identifiers have in BiGG, VMH, KEGG or MetaCyc, so a group may be only a fragment of its pathway.

reaction | equation | compartment | EC | gene rule | PMID
3OAR40: 3-oxoacyl-[acyl-carrier-protein] reductase (n-C4:0) | Acetoacetyl-ACP + H+ + NADPH <-> (3R)-3-Hydroxyacyl-[acyl-carrier protein] + NADP+ | cytosol | 1.1.1.100 | WP_055257021.1 or WP_055258851.1 or WP_055259220.1 | -
3HAD40: 3-hydroxyacyl-[acyl-carrier-protein] dehydratase (n-C4:0) | (3R)-3-Hydroxyacyl-[acyl-carrier protein] -> But-2-enoyl-[acyl-carrier protein] + H2O | cytosol | 4.2.1.58 | WP_055257018.1 | -
EAR40x: Enoyl-[acyl-carrier-protein] reductase (NADH) (n-C4:0) | But-2-enoyl-[acyl-carrier protein] + H+ + NADH -> Butyryl-ACP (n-C4:0ACP) + NAD+ | cytosol | 2.3.1.- | WP_055257353.1 | -
3OAS60: 3-oxoacyl-[acyl-carrier-protein] synthase (n-C6:0) | Butyryl-ACP (n-C4:0ACP) + H+ + Malonyl-[acyl-carrier protein] -> 3-Oxohexanoyl-[acyl-carrier protein] + Acyl carrier protein + CO2 | cytosol | 2.3.1.86 | WP_055257020.1 | -
3OAR60: 3-oxoacyl-[acyl-carrier-protein] reductase (n-C6:0) | 3-Oxohexanoyl-[acyl-carrier protein] + H+ + NADPH <-> (R)-3-Hydroxyhexanoyl-[acyl-carrier protein] + NADP+ | cytosol | 2.3.1.86 | WP_055257021.1 or WP_055258851.1 or WP_055259220.1 | -
3HAD60: 3-hydroxyacyl-[acyl-carrier-protein] dehydratase (n-C6:0) | (R)-3-Hydroxyhexanoyl-[acyl-carrier protein] -> H2O + Trans-Hex-2-enoyl-[acyl-carrier protein] | cytosol | 4.2.1.59 | WP_055257018.1 | -
EAR60x: Enoyl-[acyl-carrier-protein] reductase (NADH) (n-C6:0) | H+ + NADH + Trans-Hex-2-enoyl-[acyl-carrier protein] -> Hexanoyl-ACP (n-C6:0ACP) + NAD+ | cytosol | 2.3.1.- | WP_055257353.1 | -
3OAS80: 3-oxoacyl-[acyl-carrier-protein] synthase (n-C8:0) | H+ + Hexanoyl-ACP (n-C6:0ACP) + Malonyl-[acyl-carrier protein] -> 3-Oxooctanoyl-[acyl-carrier protein] + Acyl carrier protein + CO2 | cytosol | 2.3.1.86 | WP_055257020.1 | -
3OAR80: 3-oxoacyl-[acyl-carrier-protein] reductase (n-C8:0) | 3-Oxooctanoyl-[acyl-carrier protein] + H+ + NADPH <-> (R)-3-Hydroxyoctanoyl-[acyl-carrier protein] + NADP+ | cytosol | 2.3.1.86 | WP_055257021.1 or WP_055258851.1 or WP_055259220.1 | -
3HAD80: 3-hydroxyacyl-[acyl-carrier-protein] dehydratase (n-C8:0) | (R)-3-Hydroxyoctanoyl-[acyl-carrier protein] -> H2O + Trans-Oct-2-enoyl-[acyl-carrier protein] | cytosol | 4.2.1.59 | WP_055257018.1 | -
EAR80x: Enoyl-[acyl-carrier-protein] reductase (NADH) (n-C8:0) | H+ + NADH + Trans-Oct-2-enoyl-[acyl-carrier protein] -> NAD+ + Octanoyl-ACP (n-C8:0ACP) | cytosol | 2.3.1.- | WP_055257353.1 | -
3OAS100: 3-oxoacyl-[acyl-carrier-protein] synthase (n-C10:0) | H+ + Malonyl-[acyl-carrier protein] + Octanoyl-ACP (n-C8:0ACP) -> 3-Oxodecanoyl-[acyl-carrier protein] + Acyl carrier protein + CO2 | cytosol | 2.3.1.86 | WP_055257020.1 | -
3OAR100: 3-oxoacyl-[acyl-carrier-protein] reductase (n-C10:0) | 3-Oxodecanoyl-[acyl-carrier protein] + H+ + NADPH <-> (R)-3-Hydroxydecanoyl-[acyl-carrier protein] + NADP+ | cytosol | 2.3.1.86 | WP_055257021.1 or WP_055258851.1 or WP_055259220.1 | -
3HAD100: 3-hydroxyacyl-[acyl-carrier-protein] dehydratase (n-C10:0) | (R)-3-Hydroxydecanoyl-[acyl-carrier protein] -> H2O + Trans-Dec-2-enoyl-[acyl-carrier protein] | cytosol | 4.2.1.59 | WP_055257018.1 | -
EAR100x: Enoyl-[acyl-carrier-protein] reductase (NADH) (n-C10:0) | H+ + NADH + Trans-Dec-2-enoyl-[acyl-carrier protein] -> Decanoyl-ACP (n-C10:0ACP) + NAD+ | cytosol | 2.3.1.- | WP_055257353.1 | -
3OAS120: 3-oxoacyl-[acyl-carrier-protein] synthase (n-C12:0) | Decanoyl-ACP (n-C10:0ACP) + H+ + Malonyl-[acyl-carrier protein] -> 3-Oxododecanoyl-[acyl-carrier protein] + Acyl carrier protein + CO2 | cytosol | 2.3.1.86 | WP_055257020.1 | -
3OAR120: 3-oxoacyl-[acyl-carrier-protein] reductase (n-C12:0) | 3-Oxododecanoyl-[acyl-carrier protein] + H+ + NADPH <-> (R)-3-Hydroxydodecanoyl-[acyl-carrier protein] + NADP+ | cytosol | 2.3.1.86 | WP_055257021.1 or WP_055258851.1 or WP_055259220.1 | -
3HAD120: 3-hydroxyacyl-[acyl-carrier-protein] dehydratase (n-C12:0) | (R)-3-Hydroxydodecanoyl-[acyl-carrier protein] -> H2O + Trans-Dodec-2-enoyl-[acyl-carrier protein] | cytosol | 4.2.1.59 | WP_055257018.1 | -
EAR120x: Enoyl-[acyl-carrier-protein] reductase (NADH) (n-C12:0) | H+ + NADH + Trans-Dodec-2-enoyl-[acyl-carrier protein] -> Dodecanoyl-ACP (n-C12:0ACP) + NAD+ | cytosol | 2.3.1.- | WP_055257353.1 | -
3OAS140: 3-oxoacyl-[acyl-carrier-protein] synthase (n-C14:0) | Dodecanoyl-ACP (n-C12:0ACP) + H+ + Malonyl-[acyl-carrier protein] -> 3-Oxotetradecanoyl-[acyl-carrier protein] + Acyl carrier protein + CO2 | cytosol | 2.3.1.86 | WP_055257020.1 | -
3OAR140: 3-oxoacyl-[acyl-carrier-protein] reductase (n-C14:0) | 3-Oxotetradecanoyl-[acyl-carrier protein] + H+ + NADPH <-> (R)-3-Hydroxytetradecanoyl-[acyl-carrier protein] + NADP+ | cytosol | 2.3.1.86 | WP_055257021.1 or WP_055258851.1 or WP_055259220.1 | -
3HAD140: 3-hydroxyacyl-[acyl-carrier-protein] dehydratase (n-C14:0) | (R)-3-Hydroxytetradecanoyl-[acyl-carrier protein] -> H2O + Trans-Tetradec-2-enoyl-[acyl-carrier protein] | cytosol | 4.2.1.59 | WP_055257018.1 | -
EAR140x: Enoyl-[acyl-carrier-protein] reductase (NADH) (n-C14:0) | H+ + NADH + Trans-Tetradec-2-enoyl-[acyl-carrier protein] -> Myristoyl-ACP (n-C14:0ACP) + NAD+ | cytosol | 2.3.1.- | WP_055257353.1 | -
3OAS160: 3-oxoacyl-[acyl-carrier-protein] synthase (n-C16:0) | H+ + Malonyl-[acyl-carrier protein] + Myristoyl-ACP (n-C14:0ACP) -> 3-Oxohexadecanoyl-[acyl-carrier protein] + Acyl carrier protein + CO2 | cytosol | 2.3.1.86 | WP_055257020.1 | -
3OAR160: 3-oxoacyl-[acyl-carrier-protein] reductase (n-C16:0) | 3-Oxohexadecanoyl-[acyl-carrier protein] + H+ + NADPH <-> R-3-hydroxypalmitoyl-[acyl-carrier protein] + NADP+ | cytosol | 2.3.1.86 | WP_055257021.1 or WP_055258851.1 or WP_055259220.1 | -
3HAD160: 3-hydroxyacyl-[acyl-carrier-protein] dehydratase (n-C16:0) | R-3-hydroxypalmitoyl-[acyl-carrier protein] -> H2O + Trans-Hexadec-2-enoyl-[acyl-carrier protein] | cytosol | 4.2.1.59 | WP_055257018.1 | -
EAR160x: Enoyl-[acyl-carrier-protein] reductase (NADH) (n-C16:0) | H+ + NADH + Trans-Hexadec-2-enoyl-[acyl-carrier protein] -> NAD+ + Palmitoyl-ACP (n-C16:0ACP) | cytosol | 1.3.1.9 | WP_055257353.1 | -
3OAS180: 3-oxoacyl-[acyl-carrier-protein] synthase (n-C18:0) | H+ + Malonyl-[acyl-carrier protein] + Palmitoyl-ACP (n-C16:0ACP) -> 3-Oxooctadecanoyl-[acyl-carrier protein] + Acyl carrier protein + CO2 | cytosol | 2.3.1.41 | WP_055257020.1 | -
3OAR180: 3-oxoacyl-[acyl-carrier-protein] reductase (n-C18:0) | 3-Oxooctadecanoyl-[acyl-carrier protein] + H+ + NADPH <-> (R)-3-Hydroxyoctadecanoyl-[acyl-carrier protein] + NADP+ | cytosol | 1.1.1.100 | WP_055257021.1 or WP_055258851.1 or WP_055259220.1 | -
3HAD180: 3-hydroxyacyl-[acyl-carrier-protein] dehydratase (n-C18:0) | (R)-3-Hydroxyoctadecanoyl-[acyl-carrier protein] -> H2O + Trans-octadec-2-enoyl-[acyl-carrier protein] | cytosol | 4.2.1.61 | WP_055257018.1 | -
EAR180x: Enoyl-[acyl-carrier-protein] reductase (NADH) (n-C18:0) | H+ + NADH + Trans-octadec-2-enoyl-[acyl-carrier protein] -> NAD+ + Octadecanoyl-ACP (n-C18:0ACP) | cytosol | 1.3.1.9 | WP_055257353.1 | -
AACPS1: Acyl-[acyl-carrier-protein] synthetase (n-C14:0) | Acyl carrier protein + ATP + Tetradecanoate (n-C14:0) -> AMP + Myristoyl-ACP (n-C14:0ACP) + Diphosphate | cytosol | 6.2.1.20 | - | -
AACPS3: Acyl-[acyl-carrier-protein] synthetase  (n-C16:0) | Acyl carrier protein + ATP + Hexadecanoate (n-C16:0) -> AMP + Palmitoyl-ACP (n-C16:0ACP) + Diphosphate | cytosol | 6.2.1.20 | - | -
AACPS5: Acyl-[acyl-carrier-protein] synthetase  (n-C18:1) | Acyl carrier protein + ATP + Octadecenoate (n-C18:1) -> AMP + Cis-octadec-11-enoyl-[acyl-carrier protein] (n-C18:1) + Diphosphate | cytosol | - | - | -
AACPS6: Acyl-[acyl-carrier-protein] synthetase  (n-C18:0) | Acyl carrier protein + ATP + Octadecanoate (n-C18:0) -> AMP + Octadecanoyl-ACP (n-C18:0ACP) + Diphosphate | cytosol | 6.2.1.20 | - | -
AACPS7: Acyl-[acyl-carrier-protein] synthetase  (n-C12:0) | Acyl carrier protein + ATP + Dodecanoate (n-C12:0) -> AMP + Dodecanoyl-ACP (n-C12:0ACP) + Diphosphate | cytosol | 6.2.1. | - | -
T2DECAI: Trans-2-decenoyl-ACP isomerase | Trans-Dec-2-enoyl-[acyl-carrier protein] <-> Cis-dec-3-enoyl-[acyl-carrier protein] (n-C10:1) | cytosol | - | - | -
3OAS121: 3-oxoacyl-[acyl-carrier-protein] synthase (n-C12:1) | Cis-dec-3-enoyl-[acyl-carrier protein] (n-C10:1) + H+ + Malonyl-[acyl-carrier protein] -> 3-oxo-cis-dodec-5-enoyl-[acyl-carrier protein] + Acyl carrier protein + CO2 | cytosol | 2.3.1.41 | WP_055257020.1 | -
3OAR121: 3-oxoacyl-[acyl-carrier-protein] reductase (n-C12:1) | 3-oxo-cis-dodec-5-enoyl-[acyl-carrier protein] + H+ + NADPH -> (R)-3-hydroxy-cis-dodec-5-enoyl-[acyl-carrier protein] + NADP+ | cytosol | 1.1.1.100 | WP_055257021.1 or WP_055258851.1 or WP_055259220.1 | -
3HAD121: 3-hydroxyacyl-[acyl-carrier-protein] dehydratase (n-C12:1) | (R)-3-hydroxy-cis-dodec-5-enoyl-[acyl-carrier protein] -> H2O + Trans-3-cis-5-dodecenoyl-[acyl-carrier protein] | cytosol | 4.2.1.61 | WP_055257018.1 | -
EAR121x: Enoyl-[acyl-carrier-protein] reductase (NADH) (n-C12:1) | H+ + NADH + Trans-3-cis-5-dodecenoyl-[acyl-carrier protein] -> Cis-dodec-5-enoyl-[acyl-carrier protein] (n-C12:1) + NAD+ | cytosol | 1.3.1.9 | WP_055257353.1 | -
3OAS141: 3-oxoacyl-[acyl-carrier-protein] synthase (n-C14:1) | Cis-dodec-5-enoyl-[acyl-carrier protein] (n-C12:1) + H+ + Malonyl-[acyl-carrier protein] -> 3-oxo-cis-myristol-7-eoyl-[acyl-carrier protein] + Acyl carrier protein + CO2 | cytosol | 2.3.1.41 | WP_055257020.1 | -
3OAR141: 3-oxoacyl-[acyl-carrier-protein] reductase (n-C14:1) | 3-oxo-cis-myristol-7-eoyl-[acyl-carrier protein] + H+ + NADPH -> (R)-3-hydroxy-cis-myristol-7-eoyl-[acyl-carrier protein] + NADP+ | cytosol | 1.1.1.100 | WP_055257021.1 or WP_055258851.1 or WP_055259220.1 | -
3HAD141: 3-hydroxyacyl-[acyl-carrier-protein] dehydratase (n-C14:1) | (R)-3-hydroxy-cis-myristol-7-eoyl-[acyl-carrier protein] -> H2O + Trans-3-cis-7-myristoleoyl-[acyl-carrier protein] | cytosol | 4.2.1.61 | WP_055257018.1 | -
EAR141x: Enoyl-[acyl-carrier-protein] reductase (NADH) (n-C14:1) | H+ + NADH + Trans-3-cis-7-myristoleoyl-[acyl-carrier protein] -> NAD+ + Cis-tetradec-7-enoyl-[acyl-carrier protein] (n-C14:1) | cytosol | 1.3.1.9 | WP_055257353.1 | -
3OAS161: 3-oxoacyl-[acyl-carrier-protein] synthase (n-C16:1) | H+ + Malonyl-[acyl-carrier protein] + Cis-tetradec-7-enoyl-[acyl-carrier protein] (n-C14:1) -> 3-oxo-cis-palm-9-eoyl-[acyl-carrier protein] + Acyl carrier protein + CO2 | cytosol | 2.3.1.41 | WP_055257020.1 | -
3OAR161: 3-oxoacyl-[acyl-carrier-protein] reductase (n-C16:1) | 3-oxo-cis-palm-9-eoyl-[acyl-carrier protein] + H+ + NADPH -> (R)-3-hydroxy-cis-palm-9-eoyl-[acyl-carrier protein] + NADP+ | cytosol | 1.1.1.100 | WP_055257021.1 or WP_055258851.1 or WP_055259220.1 | -
3HAD161: 3-hydroxyacyl-[acyl-carrier-protein] dehydratase (n-C16:1) | (R)-3-hydroxy-cis-palm-9-eoyl-[acyl-carrier protein] -> H2O + Trans-3-cis-9-palmitoleoyl-[acyl-carrier protein] | cytosol | 4.2.1.61 | WP_055257018.1 | -
EAR161x: Enoyl-[acyl-carrier-protein] reductase (NADH) (n-C16:1) | H+ + NADH + Trans-3-cis-9-palmitoleoyl-[acyl-carrier protein] -> Cis-hexadec-9-enoyl-[acyl-carrier protein] (n-C16:1) + NAD+ | cytosol | 1.3.1.9 | WP_055257353.1 | -
3OAS181: 3-oxoacyl-[acyl-carrier-protein] synthase (n-C18:1) | H+ + Cis-hexadec-9-enoyl-[acyl-carrier protein] (n-C16:1) + Malonyl-[acyl-carrier protein] -> 3-oxo-cis-vacc-11-enoyl-[acyl-carrier protein] + Acyl carrier protein + CO2 | cytosol | 2.3.1.179 | WP_055257020.1 | -
3OAR181: 3-oxoacyl-[acyl-carrier-protein] reductase (n-C18:1) | 3-oxo-cis-vacc-11-enoyl-[acyl-carrier protein] + H+ + NADPH -> (R)-3-hydroxy-cis-vacc-11-enoyl-[acyl-carrier protein] + NADP+ | cytosol | 1.1.1.100 | WP_055257021.1 or WP_055258851.1 or WP_055259220.1 | -
3HAD181: 3-hydroxyacyl-[acyl-carrier-protein] dehydratase (n-C18:1) | (R)-3-hydroxy-cis-vacc-11-enoyl-[acyl-carrier protein] -> H2O + Trans-3-cis-11-vacceoyl-[acyl-carrier protein] | cytosol | 4.2.1.61 | WP_055257018.1 | -
EAR181x: Enoyl-[acyl-carrier-protein] reductase (NADH) (n-C18:1) | H+ + NADH + Trans-3-cis-11-vacceoyl-[acyl-carrier protein] -> NAD+ + Cis-octadec-11-enoyl-[acyl-carrier protein] (n-C18:1) | cytosol | 1.3.1.9 | WP_055257353.1 | -
ALAALAr: D-alanine-D-alanine ligase (reversible) | 2 D-Alanine + ATP <-> ADP + D-Alanyl-D-alanine + H+ + Phosphate | cytosol | 6.3.2.4 | WP_055258462.1 | -
UGMDDS: UDP-N-acetylmuramoyl-L-alanyl-D-glutamyl-meso-2,6-diaminopimeloyl-D-alanyl-D-alanine synthetase | D-Alanyl-D-alanine + ATP + UDP-N-acetylmuramoyl-L-alanyl-D-gamma-glutamyl-meso-2,6-diaminopimelate -> ADP + H+ + Phosphate + UDP-N-acetylmuramoyl-L-alanyl-D-glutamyl-meso-2,6-diaminopimeloyl-D-alanyl-D-alanine | cytosol | 6.3.2.10 | WP_055257300.1 | -
PAPPT3: Phospho-N-acetylmuramoyl-pentapeptide-transferase (meso-2,6-diaminopimelate) | Undecaprenyl phosphate + UDP-N-acetylmuramoyl-L-alanyl-D-glutamyl-meso-2,6-diaminopimeloyl-D-alanyl-D-alanine -> Undecaprenyl-diphospho-N-acetylmuramoyl-L-alanyl-D-glutamyl-meso-2,6-diaminopimeloyl-D-alanyl-D-alanine + UMP | cytosol | 2.7.8.13 | WP_055257299.1 | -
UAGPT3: UDP-N-acetylglucosamine-N-acetylmuramyl-(pentapeptide)pyrophosphoryl-undecaprenol N-acetylglucosamine transferase | UDP-N-acetyl-D-glucosamine + Undecaprenyl-diphospho-N-acetylmuramoyl-L-alanyl-D-glutamyl-meso-2,6-diaminopimeloyl-D-alanyl-D-alanine -> H+ + Undecaprenyl-diphospho-N-acetylmuramoyl-(N-acetylglucosamine)-L-ala-D-glu-meso-2,6-diaminopimeloyl-D-ala-D-ala + UDP | cytosol | 2.4.1.227 | WP_055257956.1 or WP_055259390.1 | -
ETHAAL: Ethanolamine ammonia-lyase | Ethanolamine -> Acetaldehyde + Ammonium | cytosol | 4.3.1.7 | - | -
FACOAL120t2pp: Fatty-acid-CoA ligase (dodecanoate transport via vectoral Co-A coupling) | ATP [cytosol] + CoA [cytosol] + Dodecanoate (n-C12:0) [periplasm] + H+ [periplasm] -> AMP [cytosol] + Dodecanoyl-CoA (n-C12:0CoA) [cytosol] + H+ [cytosol] + Diphosphate [cytosol] | several | - | - | -
FACOAL141t2pp: Fatty-acid-CoA ligase (tetradecenoate transport via vectoral Co-A coupling) | ATP [cytosol] + CoA [cytosol] + H+ [periplasm] + Tetradecenoate (n-C14:1) [periplasm] -> AMP [cytosol] + H+ [cytosol] + Diphosphate [cytosol] + Tetradecenoyl-CoA (n-C14:1CoA) [cytosol] | several | - | - | -
FACOAE141: Fatty-acid-CoA thioesterase (tetradecenoate) | H2O + Tetradecenoyl-CoA (n-C14:1CoA) -> CoA + H+ + Tetradecenoate (n-C14:1) | cytosol | - | - | -
FACOAL161t2pp: Fatty-acid-CoA ligase (hexadecenoate transport via vectoral Co-A coupling) | ATP [cytosol] + CoA [cytosol] + H+ [periplasm] + Hexadecenoate (n-C16:1) [periplasm] -> AMP [cytosol] + H+ [cytosol] + Hexadecenoyl-CoA (n-C16:1CoA) [cytosol] + Diphosphate [cytosol] | several | - | - | -
FACOAE161: Fatty-acid-CoA thioesterase (hexadecenoate) | H2O + Hexadecenoyl-CoA (n-C16:1CoA) -> CoA + H+ + Hexadecenoate (n-C16:1) | cytosol | - | - | -
G1PACT: Glucosamine-1-phosphate N-acetyltransferase | Acetyl-CoA + D-Glucosamine 1-phosphate -> N-Acetyl-D-glucosamine 1-phosphate + CoA + H+ | cytosol | 2.3.1.157 | WP_055258711.1 | -
UAGDP: UDP-N-acetylglucosamine diphosphorylase | N-Acetyl-D-glucosamine 1-phosphate + H+ + UTP -> Diphosphate + UDP-N-acetyl-D-glucosamine | cytosol | 2.7.7.23 | WP_055258711.1 | -
UAGCVT: UDP-N-acetylglucosamine 1-carboxyvinyltransferase | Phosphoenolpyruvate + UDP-N-acetyl-D-glucosamine -> Phosphate + UDP-N-acetyl-3-O-(1-carboxyvinyl)-D-glucosamine | cytosol | 2.5.1.7 | WP_055259086.1 or WP_055259540.1 | -
UAPGR: UDP-N-acetylenolpyruvoylglucosamine reductase | H+ + NADPH + UDP-N-acetyl-3-O-(1-carboxyvinyl)-D-glucosamine -> NADP+ + UDP-N-acetylmuramate | cytosol | 1.3.1.98 | WP_055259874.1 | -
UAMAS: UDP-N-acetylmuramoyl-L-alanine synthetase | L-Alanine + ATP + UDP-N-acetylmuramate -> ADP + H+ + Phosphate + UDP-N-acetylmuramoyl-L-alanine | cytosol | 6.3.2.8 | WP_055258717.1 | -
UAMAGS: UDP-N-acetylmuramoyl-L-alanyl-D-glutamate synthetase | ATP + D-Glutamate + UDP-N-acetylmuramoyl-L-alanine -> ADP + H+ + Phosphate + UDP-N-acetylmuramoyl-L-alanyl-D-glutamate | cytosol | 6.3.2.9 | WP_055258664.1 | -
UAAGDS: UDP-N-acetylmuramoyl-L-alanyl-D-glutamyl-meso-2,6-diaminopimelate synthetase | Meso-2,6-Diaminoheptanedioate + ATP + UDP-N-acetylmuramoyl-L-alanyl-D-glutamate -> ADP + H+ + Phosphate + UDP-N-acetylmuramoyl-L-alanyl-D-gamma-glutamyl-meso-2,6-diaminopimelate | cytosol | 6.3.2.13 | WP_055257301.1 or WP_082412307.1 | -
G1PCTYT: Alpha-D-glucose cytidylyltransferase | CTP + D-Glucose 1-phosphate + H+ <-> Diphosphate + CDP-glucose | cytosol | 2.7.7.33 | - | -
CDPGLC46DH: CDP glucose 4 6 dehydratase | CDP-glucose -> H2O + CDP-4-dehydro-6-deoxy-D-glucose | cytosol | 4.2.1.45 | - | -
CDP4D6DGLCRx: CDP 4 dehydro 6 deoxyglucose reductase | H+ + NADH + CDP-4-dehydro-6-deoxy-D-glucose -> H2O + NAD+ + CDP-4-dehydro-3-6-dideoxy-D-glucose | cytosol | - | - | -
CDPABEQS: CDP abequose synthase | H+ + NADH + CDP-4-dehydro-3-6-dideoxy-D-glucose -> NAD+ + CDP-abequose | cytosol | - | - | -
UDCPAT: Abequosyl transferase | CDP-abequose + Undecaprenyl diphosphate galactose-rhamnose-mannose -> CDP + H+ + Undecaprenyl diphosphate galactose-rhamnose-mannose-abequose | cytosol | - | - | -
OACT: O-antigen Acetyl-Transferase | Acetyl-CoA + Undecaprenyl diphosphate galactose-rhamnose-mannose-abequose -> CoA + Undecaprenyl diphosphate galactose-rhamnose-mannose-abequose-acetyl | cytosol | - | - | -
G1PTT: Glucose-1-phosphate thymidylyltransferase | DTTP + D-Glucose 1-phosphate + H+ -> DTDPglucose + Diphosphate | cytosol | 2.7.7.24 | WP_055258171.1 | -
TDPGDH: DTDPglucose 4,6-dehydratase | DTDPglucose -> DTDP-4-dehydro-6-deoxy-D-glucose + H2O | cytosol | 4.2.1.46 | WP_055258177.1 | -
TDPDRE: DTDP-4-dehydrorhamnose 3,5-epimerase | DTDP-4-dehydro-6-deoxy-D-glucose -> DTDP-4-dehydro-6-deoxy-L-mannose | cytosol | 5.1.3.13 | WP_055258173.1 | -
TDPDRR: DTDP-4-dehydrorhamnose reductase | DTDP-4-dehydro-6-deoxy-L-mannose + H+ + NADPH -> DTDP-L-rhamnose + NADP+ | cytosol | 1.1.1.133 | WP_055258175.1 | -
UDCPRT: Rhamnosyl transferase | DTDP-L-rhamnose + Undecaprenyl diphosphate galactose -> DTDP + H+ + Undecaprenyl diphosphate galactose-rhamnose | cytosol | - | - | -
UDCPMT: Mannosyl transferase | GDP-D-mannose + Undecaprenyl diphosphate galactose-rhamnose -> GDP + H+ + Undecaprenyl diphosphate galactose-rhamnose-mannose | cytosol | - | - | -
GALUi: UTP-glucose-1-phosphate uridylyltransferase (irreversible) | D-Glucose 1-phosphate + H+ + UTP -> Diphosphate + UDPglucose | cytosol | 2.7.7.9 | WP_055258239.1 | -
GF6PTA: Glutamine-fructose-6-phosphate transaminase | D-Fructose 6-phosphate + L-Glutamine -> D-Glucosamine 6-phosphate + L-Glutamate | cytosol | 2.6.1.16 | WP_055260023.1 | -
PGAMT: Phosphoglucosamine mutase | D-Glucosamine 1-phosphate <-> D-Glucosamine 6-phosphate | cytosol | 5.4.2.10 | WP_055260022.1 | -
GLUR: Glutamate racemase | D-Glutamate <-> L-Glutamate | cytosol | 5.1.1.3 | WP_055258804.1 | -
MAN1PT2: Mannose-1-phosphate guanylyltransferase (GDP) | GDP + H+ + D-Mannose 1-phosphate -> GDP-D-mannose + Phosphate | cytosol | 2.7.7.22 | WP_055260045.1 | -
MDDCP5ex: Murein D,D-carboxypeptidase (murein5p3p) (periplasm) | H2O + Two linked disacharide pentapeptide and tripeptide murein units (uncrosslinked, middle of chain) -> D-Alanine + Two linked disacharide tetrapeptide and tripeptide murein units (uncrosslinked, middle of chain) | extracellular space | 3.4.16.4 | WP_055257249.1 or WP_055257254.1 | -
MPTGex: Murein polymerizing transglycosylase | 2 Undecaprenyl-diphospho-N-acetylmuramoyl-(N-acetylglucosamine)-L-ala-D-glu-meso-2,6-diaminopimeloyl-D-ala-D-ala -> 2 H+ + Two linked disacharide pentapeptide murein units (uncrosslinked, middle of chain) + 2 Undecaprenyl diphosphate | extracellular space | - | WP_055259278.1 | -
MCTP1Aex: Murein crosslinking transpeptidase 1A:(A2pm->D-ala) (periplasm) | Two linked disacharide pentapeptide murein units (uncrosslinked, middle of chain) -> D-Alanine + Two disacharide linked murein units, pentapeptide crosslinked tetrapeptide (A2pm->D-ala) (middle of chain) | extracellular space | - | WP_055259278.1 | -
MDDCP1ex: Murein D,D-carboxypeptidase (murein5px4p) (periplasm) | H2O + Two disacharide linked murein units, pentapeptide crosslinked tetrapeptide (A2pm->D-ala) (middle of chain) -> D-Alanine + Two disacharide linked murein units, tetrapeptide corsslinked tetrapeptide (A2pm->D-ala) (middle of chain) | extracellular space | 3.4.16.4 | WP_055257249.1 or WP_055257254.1 | -
MCTP1Bex: Murein crosslinking transpeptidase 1B:(A2pm->A2pm) (periplasm) | Two linked disacharide pentapeptide murein units (uncrosslinked, middle of chain) -> D-Alanyl-D-alanine + Two disacharide linked murein units, pentapeptide corsslinked tripeptide (A2pm->A2pm) (middle of chain) | extracellular space | - | WP_055259278.1 | -
MDDCP3ex: Murein D,D-carboxypeptidase (murein5p5p) (periplasm) | H2O + Two linked disacharide pentapeptide murein units (uncrosslinked, middle of chain) -> D-Alanine + Two linked disacharide pentapeptide and tetrapeptide murein units (uncrosslinked, middle of chain) | extracellular space | 3.4.16.4 | WP_055257249.1 or WP_055257254.1 | -
MDDCP4ex: Murein D,D-carboxypeptidase (murein5p4p) (periplasm) | H2O + Two linked disacharide pentapeptide and tetrapeptide murein units (uncrosslinked, middle of chain) -> D-Alanine + Two linked disacharide tetrapeptide murein units (uncrosslinked, middle of chain) | extracellular space | 3.4.16.4 | WP_055257249.1 or WP_055257254.1 | -
MPTG2ex: Murein polymerizing transglycosylase 2 (three linked units) | Two linked disacharide pentapeptide murein units (uncrosslinked, middle of chain) + Undecaprenyl-diphospho-N-acetylmuramoyl-(N-acetylglucosamine)-L-ala-D-glu-meso-2,6-diaminopimeloyl-D-ala-D-ala -> H+ + Three linked disacharide pentapeptide murein units (uncrosslinked, middle of chain) + Undecaprenyl diphosphate | extracellular space | - | WP_055259278.1 | -
MCTP2Aex: Murein crosslinking transpeptidase 1A:(A2pm->D-ala) (periplasm) | Three linked disacharide pentapeptide murein units (uncrosslinked, middle of chain) -> 2 D-Alanine + Three disacharide linked murein units (pentapeptide crosslinked tetrapeptide (A2pm->D-ala) tetrapeptide corsslinked tetrapeptide (A2pm->D-ala)) (middle of chain) | extracellular space | - | WP_055259278.1 | -
MDDCP2ex: Murein D,D-carboxypeptidase (murein5px4px4p) (periplasm) | H2O + Three disacharide linked murein units (pentapeptide crosslinked tetrapeptide (A2pm->D-ala) tetrapeptide corsslinked tetrapeptide (A2pm->D-ala)) (middle of chain) -> D-Alanine + Three disacharide linked murein units (tetrapeptide crosslinked tetrapeptide (A2pm->D-ala) & tetrapeptide corsslinked tetrapeptide (A2pm->D-ala)) (middle of chain) | extracellular space | 3.4.16.4 | WP_055257249.1 or WP_055257254.1 | -
UDCPDPex: Undecaprenyl-diphosphatase (periplasm) | H2O + Undecaprenyl diphosphate -> H+ + Phosphate + Undecaprenyl phosphate | extracellular space | - | WP_055258873.1 | -
UDCPDP: Undecaprenyl-diphosphatase | H2O + Undecaprenyl diphosphate -> H+ + Phosphate + Undecaprenyl phosphate | cytosol | - | WP_055256986.1 or WP_055258873.1 | -
UDCPGT: Undecaprenol-phosphate galactosephosphotransferase | 2 H+ + Undecaprenyl phosphate + UDPgalactose -> UMP + Undecaprenyl diphosphate galactose | cytosol | - | - | -

Genes: WP_055257018.1, WP_055257021.1, WP_055258851.1, WP_055259220.1, WP_055257020.1, WP_055258462.1, WP_055257353.1, WP_055258711.1, WP_055258171.1, WP_055258239.1, WP_055260023.1, WP_055258804.1, WP_055260045.1, WP_055259278.1, WP_055257249.1, WP_055257254.1, WP_055257299.1, WP_055260022.1, WP_055258173.1, WP_055258175.1, WP_055258177.1, WP_055257301.1, WP_082412307.1, WP_055259086.1, WP_055259540.1, WP_055257956.1, WP_055259390.1, WP_055258664.1, WP_055258717.1, WP_055259874.1, WP_055256986.1, WP_055258873.1, WP_055257300.1